Biosynthesis of secondary metabolites - Microbacterium terricola (part 1 of 2)
KEGG pathway mtec01110
Organism: Microbacterium terricola (Prokaryotes > Bacteria > Actinomycetota > Microbacterium)
Projected from a reference pathway through KEGG orthologs, so not all of it need apply to this organism.
Only part of this genome's gene assignments is listed here.
Class: Pathway map

Valine/isoleucine biosynthesis, pyruvate => valine / 2-oxobutanoate => isoleucine (module M00019, complete in this genome):
Step 1: Pyruvate <=> (S)-2-Acetolactate. (S)-2-Acetolactate + CO2 <=> 2 Pyruvate (R00226, EC 2.2.1.6). Catalysed by acetolactate synthase I/II/III large subunit: OAU46_06635, OAU46_15175; acetolactate synthase I/III small subunit: ilvN (OAU46_06640).
Step 2: (S)-2-Acetolactate <=> 3-Hydroxy-3-methyl-2-oxobutanoic acid (R05071, EC 1.1.1.86). Catalysed by ketol-acid reductoisomerase: ilvC (OAU46_06645).
Step 3: 3-Hydroxy-3-methyl-2-oxobutanoic acid <=> (R)-2,3-Dihydroxy-3-methylbutanoate. (R)-2,3-Dihydroxy-3-methylbutanoate + NADP+ <=> 3-Hydroxy-3-methyl-2-oxobutanoic acid + NADPH + H+ (R04440, EC 1.1.1.86). Catalysed by ketol-acid reductoisomerase: ilvC.
* Alternative to steps 2-3: (S)-2-Acetolactate => (R)-2,3-Dihydroxy-3-methylbutanoate. (R)-2,3-Dihydroxy-3-methylbutanoate + NADP+ <=> (S)-2-Acetolactate + NADPH + H+ (R04439, EC 1.1.1.86). Catalysed by ketol-acid reductoisomerase: ilvC.
Step 4: (R)-2,3-Dihydroxy-3-methylbutanoate <=> 3-Methyl-2-oxobutanoic acid. (R)-2,3-Dihydroxy-3-methylbutanoate <=> 3-Methyl-2-oxobutanoic acid + H2O (R04441, EC 4.2.1.9). Catalysed by dihydroxy-acid dehydratase: ilvD (OAU46_06630).
Step 5: 3-Methyl-2-oxobutanoic acid <=> L-Valine. L-Valine + 2-Oxoglutarate <=> 3-Methyl-2-oxobutanoic acid + L-Glutamate (R01214, EC 2.6.1.42). Catalysed by branched-chain amino acid aminotransferase: OAU46_06705.
Step 6: New starting compound: 2-Oxobutanoate <=> (S)-2-Aceto-2-hydroxybutanoate. Pyruvate + 2-Oxobutanoate <=> (S)-2-Aceto-2-hydroxybutanoate + CO2 (R08648, EC 2.2.1.6). Catalysed by acetolactate synthase I/II/III large subunit: OAU46_06635, OAU46_15175; acetolactate synthase I/III small subunit: ilvN.
Step 7: (S)-2-Aceto-2-hydroxybutanoate <=> (R)-3-Hydroxy-3-methyl-2-oxopentanoate (R05069, EC 1.1.1.86). Catalysed by ketol-acid reductoisomerase: ilvC.
Step 8: (R)-3-Hydroxy-3-methyl-2-oxopentanoate <=> (R)-2,3-Dihydroxy-3-methylpentanoate. (R)-2,3-Dihydroxy-3-methylpentanoate + NADP+ <=> (R)-3-Hydroxy-3-methyl-2-oxopentanoate + NADPH + H+ (R05068, EC 1.1.1.86). Catalysed by ketol-acid reductoisomerase: ilvC.
Step 9: (R)-2,3-Dihydroxy-3-methylpentanoate <=> (S)-3-Methyl-2-oxopentanoic acid. (R)-2,3-Dihydroxy-3-methylpentanoate <=> (S)-3-Methyl-2-oxopentanoic acid + H2O (R05070, EC 4.2.1.9). Catalysed by dihydroxy-acid dehydratase: ilvD.
Step 10: (S)-3-Methyl-2-oxopentanoic acid <=> L-Isoleucine. L-Isoleucine + 2-Oxoglutarate <=> (S)-3-Methyl-2-oxopentanoic acid + L-Glutamate (R02199, EC 2.6.1.42). Catalysed by branched-chain amino acid aminotransferase: OAU46_06705.

Histidine biosynthesis, PRPP => histidine (module M00026, complete in this genome):
Step 1: 5-Phospho-alpha-D-ribose 1-diphosphate <=> 1-(5-Phospho-D-ribosyl)-ATP. 1-(5-Phospho-D-ribosyl)-ATP + Diphosphate <=> ATP + 5-Phospho-alpha-D-ribose 1-diphosphate (R01071, EC 2.4.2.17). Catalysed by ATP phosphoribosyltransferase: hisG (OAU46_08465).
Step 2: 1-(5-Phospho-D-ribosyl)-ATP <=> Phosphoribosyl-AMP. 1-(5-Phospho-D-ribosyl)-ATP + H2O <=> Phosphoribosyl-AMP + Diphosphate (R04035, EC 3.6.1.31). Catalysed by phosphoribosyl-ATP pyrophosphohydrolase: OAU46_08460.
Step 3: Phosphoribosyl-AMP <=> 5-(5-Phospho-D-ribosylaminoformimino)-1-(5-phosphoribosyl)-imidazole-4-carboxamide. Phosphoribosyl-AMP + H2O <=> 5-(5-Phospho-D-ribosylaminoformimino)-1-(5-phosphoribosyl)-imidazole-4-carboxamide (R04037, EC 3.5.4.19). Catalysed by phosphoribosyl-AMP cyclohydrolase: hisI (OAU46_08475).
Step 4: 5-(5-Phospho-D-ribosylaminoformimino)-1-(5-phosphoribosyl)-imidazole-4-carboxamide <=> N-(5'-Phospho-D-1'-ribulosylformimino)-5-amino-1-(5''-phospho-D-ribosyl)-4-imidazolecarboxamide (R04640, EC 5.3.1.16). Catalysed by phosphoribosyl isomerase A: priA (OAU46_09910).
Step 5: N-(5'-Phospho-D-1'-ribulosylformimino)-5-amino-1-(5''-phospho-D-ribosyl)-4-imidazolecarboxamide <=> D-erythro-1-(Imidazol-4-yl)glycerol 3-phosphate. N-(5'-Phospho-D-1'-ribulosylformimino)-5-amino-1-(5''-phospho-D-ribosyl)-4-imidazolecarboxamide + L-Glutamine <=> D-erythro-1-(Imidazol-4-yl)glycerol 3-phosphate + 1-(5'-Phosphoribosyl)-5-amino-4-imidazolecarboxamide + L-Glutamate (R04558, EC 4.3.2.10). Catalysed by imidazole glycerol-phosphate synthase subunit HisF: hisF (OAU46_08470); imidazole glycerol-phosphate synthase subunit HisH: hisH (OAU46_09915).
Step 6: D-erythro-1-(Imidazol-4-yl)glycerol 3-phosphate <=> 3-(Imidazol-4-yl)-2-oxopropyl phosphate. D-erythro-1-(Imidazol-4-yl)glycerol 3-phosphate <=> 3-(Imidazol-4-yl)-2-oxopropyl phosphate + H2O (R03457, EC 4.2.1.19). Catalysed by imidazoleglycerol-phosphate dehydratase: hisB (OAU46_09920).
Step 7: 3-(Imidazol-4-yl)-2-oxopropyl phosphate <=> L-Histidinol phosphate. L-Histidinol phosphate + 2-Oxoglutarate <=> 3-(Imidazol-4-yl)-2-oxopropyl phosphate + L-Glutamate (R03243, EC 2.6.1.9). Catalysed by histidinol-phosphate aminotransferase: OAU46_09925, hisC (OAU46_14885).
Step 8: L-Histidinol phosphate <=> L-Histidinol. L-Histidinol phosphate + H2O <=> L-Histidinol + Orthophosphate (R03013, EC 3.1.3.15). Catalysed by histidinol-phosphatase: OAU46_06570.
Step 9: L-Histidinol <=> L-Histidinal. L-Histidinol + NAD+ <=> L-Histidinal + NADH + H+ (R03012, EC 1.1.1.23). Catalysed by histidinol dehydrogenase: hisD (OAU46_09235).
Step 10: L-Histidinal <=> L-Histidine. L-Histidinal + H2O + NAD+ <=> L-Histidine + NADH + H+ (R01163, EC 1.1.1.23). Catalysed by histidinol dehydrogenase: hisD.

C5 isoprenoid biosynthesis, non-mevalonate pathway (module M00096, complete in this genome):
Step 1: D-Glyceraldehyde 3-phosphate + Pyruvate <=> 1-Deoxy-D-xylulose 5-phosphate. Pyruvate + D-Glyceraldehyde 3-phosphate <=> 1-Deoxy-D-xylulose 5-phosphate + CO2 (R05636, EC 2.2.1.7). Catalysed by 1-deoxy-D-xylulose-5-phosphate synthase: dxs (OAU46_08050).
Step 2: 1-Deoxy-D-xylulose 5-phosphate <=> 2-C-Methyl-D-erythritol 4-phosphate. 2-C-Methyl-D-erythritol 4-phosphate + NADP+ <=> 1-Deoxy-D-xylulose 5-phosphate + NADPH + H+ (R05688, EC 1.1.1.267). Catalysed by 1-deoxy-D-xylulose-5-phosphate reductoisomerase: dxr (OAU46_10395).
Step 3: 2-C-Methyl-D-erythritol 4-phosphate <=> 4-(Cytidine 5'-diphospho)-2-C-methyl-D-erythritol. 2-C-Methyl-D-erythritol 4-phosphate + CTP <=> 4-(Cytidine 5'-diphospho)-2-C-methyl-D-erythritol + Diphosphate (R05633, EC 2.7.7.60). Catalysed by 2-C-methyl-D-erythritol 4-phosphate cytidylyltransferase: OAU46_11100; 2-C-methyl-D-erythritol 4-phosphate cytidylyltransferase / 2-C-methyl-D-erythritol 2,4-cyclodiphosphate synthase: ispD (OAU46_04565).
Step 4: 4-(Cytidine 5'-diphospho)-2-C-methyl-D-erythritol <=> 2-Phospho-4-(cytidine 5'-diphospho)-2-C-methyl-D-erythritol. 4-(Cytidine 5'-diphospho)-2-C-methyl-D-erythritol + ATP <=> 2-Phospho-4-(cytidine 5'-diphospho)-2-C-methyl-D-erythritol + ADP (R05634, EC 2.7.1.148). Catalysed by 4-diphosphocytidyl-2-C-methyl-D-erythritol kinase: OAU46_05575.
Step 5: 2-Phospho-4-(cytidine 5'-diphospho)-2-C-methyl-D-erythritol <=> 2-C-Methyl-D-erythritol 2,4-cyclodiphosphate. 2-Phospho-4-(cytidine 5'-diphospho)-2-C-methyl-D-erythritol <=> 2-C-Methyl-D-erythritol 2,4-cyclodiphosphate + CMP (R05637, EC 4.6.1.12). Catalysed by 2-C-methyl-D-erythritol 4-phosphate cytidylyltransferase / 2-C-methyl-D-erythritol 2,4-cyclodiphosphate synthase: ispD.
Step 6: 2-C-Methyl-D-erythritol 2,4-cyclodiphosphate <=> 1-Hydroxy-2-methyl-2-butenyl 4-diphosphate. 2-C-Methyl-D-erythritol 2,4-cyclodiphosphate + 2 Reduced ferredoxin <=> 1-Hydroxy-2-methyl-2-butenyl 4-diphosphate + H2O + 2 Oxidized ferredoxin (R08689, EC 1.17.7.1). Catalysed by (E)-4-hydroxy-3-methylbut-2-enyl-diphosphate synthase: ispG (OAU46_10350). Alternatively: 1-Hydroxy-2-methyl-2-butenyl 4-diphosphate + H2O + Oxidized flavodoxin <=> 2-C-Methyl-D-erythritol 2,4-cyclodiphosphate + Reduced flavodoxin (R10859, EC 1.17.7.3). Catalysed by (E)-4-hydroxy-3-methylbut-2-enyl-diphosphate synthase: ispG.
Step 7: 1-Hydroxy-2-methyl-2-butenyl 4-diphosphate <=> Isopentenyl diphosphate. 1-Hydroxy-2-methyl-2-butenyl 4-diphosphate + 2 Reduced ferredoxin + 2 H+ <=> Isopentenyl diphosphate + 2 Oxidized ferredoxin + H2O (R05884, EC 1.17.7.4). Catalysed by 4-hydroxy-3-methylbut-2-en-1-yl diphosphate reductase: OAU46_05895.
Step 8: Isopentenyl diphosphate <=> Dimethylallyl diphosphate (R01123, EC 5.3.3.2). Catalysed by isopentenyl-diphosphate Delta-isomerase: idi (OAU46_06325).

Glyoxylate cycle (module M00012, complete in this genome):
Step 1: Acetyl-CoA + Oxaloacetate <=> Citrate. Citrate + CoA <=> Acetyl-CoA + H2O + Oxaloacetate (R00351, EC 2.3.3.1, 2.3.3.5). Catalysed by citrate synthase: OAU46_06130; 2-methylcitrate synthase: OAU46_00750.
Step 2: Citrate <=> cis-Aconitate. Citrate <=> cis-Aconitate + H2O (R01325, EC 4.2.1.3). Catalysed by aconitate hydratase: acnA (OAU46_08045).
Step 3: cis-Aconitate <=> Isocitrate. Isocitrate <=> cis-Aconitate + H2O (R01900, EC 4.2.1.3). Catalysed by aconitate hydratase: acnA.
Step 4: Isocitrate <=> Glyoxylate. Isocitrate <=> Succinate + Glyoxylate (R00479, EC 4.1.3.1). Catalysed by isocitrate/methylisocitrate lyase: OAU46_03515.
Step 5: Acetyl-CoA + Glyoxylate <=> (S)-Malate. (S)-Malate + CoA <=> Acetyl-CoA + H2O + Glyoxylate (R00472, EC 2.3.3.9). Catalysed by malate synthase: aceB (OAU46_03520).
Step 6: (S)-Malate <=> Oxaloacetate. (S)-Malate + NAD+ <=> Oxaloacetate + NADH + H+ (R00342, EC 1.1.1.37). Catalysed by malate dehydrogenase: OAU46_13785.

Threonine biosynthesis, aspartate => homoserine => threonine (module M00018, complete in this genome):
Step 1: L-Aspartate <=> 4-Phospho-L-aspartate. ATP + L-Aspartate <=> ADP + 4-Phospho-L-aspartate (R00480, EC 2.7.2.4). Catalysed by aspartate kinase: OAU46_04260.
Step 2: 4-Phospho-L-aspartate <=> L-Aspartate 4-semialdehyde. L-Aspartate 4-semialdehyde + Orthophosphate + NADP+ <=> 4-Phospho-L-aspartate + NADPH + H+ (R02291, EC 1.2.1.11). Catalysed by aspartate-semialdehyde dehydrogenase: OAU46_04265.
Step 3: L-Aspartate 4-semialdehyde <=> L-Homoserine. L-Homoserine + NAD+ <=> L-Aspartate 4-semialdehyde + NADH + H+ (R01773, EC 1.1.1.3). Catalysed by homoserine dehydrogenase: OAU46_10570. Alternatively: L-Homoserine + NADP+ <=> L-Aspartate 4-semialdehyde + NADPH + H+ (R01775, EC 1.1.1.3). Catalysed by homoserine dehydrogenase: OAU46_10570.
Step 4: L-Homoserine <=> O-Phospho-L-homoserine. ATP + L-Homoserine <=> ADP + O-Phospho-L-homoserine (R01771, EC 2.7.1.39). Catalysed by homoserine kinase: thrB (OAU46_10560).
Step 5: O-Phospho-L-homoserine <=> L-Threonine. O-Phospho-L-homoserine + H2O <=> L-Threonine + Orthophosphate (R01466, EC 4.2.3.1). Catalysed by threonine synthase: thrC (OAU46_10565).

Ornithine-ammonia cycle (module M00978, complete in this genome):
Step 1: Ammonia <=> L-Glutamine. ATP + L-Glutamate + Ammonia <=> ADP + Orthophosphate + L-Glutamine (R00253, EC 6.3.1.2). Catalysed by glutamine synthetase: glnA (OAU46_07910), glnA (OAU46_07925), OAU46_13460.
Step 2: L-Glutamine <=> Carbamoyl phosphate. 2 ATP + L-Glutamine + HCO3- + H2O <=> 2 ADP + Orthophosphate + L-Glutamate + Carbamoyl phosphate (R00575, EC 6.3.5.5). Catalysed by carbamoyl-phosphate synthase large subunit: carB (OAU46_08410); carbamoyl-phosphate synthase small subunit: carA (OAU46_08405).
Step 3: Carbamoyl phosphate <=> L-Citrulline. Carbamoyl phosphate + L-Ornithine <=> Orthophosphate + L-Citrulline (R01398, EC 2.1.3.3). Catalysed by ornithine carbamoyltransferase: argF (OAU46_09820).
Step 4: L-Citrulline <=> N-(L-Arginino)succinate. ATP + L-Citrulline + L-Aspartate <=> AMP + Diphosphate + N-(L-Arginino)succinate (R01954, EC 6.3.4.5). Catalysed by argininosuccinate synthase: argG (OAU46_14295).
Step 5: N-(L-Arginino)succinate <=> L-Arginine. N-(L-Arginino)succinate <=> Fumarate + L-Arginine (R01086, EC 4.3.2.1). Catalysed by argininosuccinate lyase: argH (OAU46_09810).
Step 6: L-Arginine <=> CO2 + Ammonia. L-Arginine + 2 H2O <=> L-Ornithine + CO2 + 2 Ammonia (R13308, EC 3.5.3.27). Catalysed by arginine dihydrolase: OAU46_00865.

Leucine biosynthesis, 2-oxoisovalerate => 2-oxoisocaproate (module M00432, complete in this genome):
Step 1: 3-Methyl-2-oxobutanoic acid + Acetyl-CoA <=> alpha-Isopropylmalate. alpha-Isopropylmalate + CoA <=> Acetyl-CoA + 3-Methyl-2-oxobutanoic acid + H2O (R01213, EC 2.3.3.13). Catalysed by 2-isopropylmalate synthase: leuA (OAU46_07735).
Step 2: alpha-Isopropylmalate <=> (2R,3S)-3-Isopropylmalate. alpha-Isopropylmalate <=> 2-Isopropylmaleate + H2O (R03968, EC 4.2.1.33). Catalysed by 3-isopropylmalate/(R)-2-methylmalate dehydratase large subunit: leuC (OAU46_06810); 3-isopropylmalate/(R)-2-methylmalate dehydratase small subunit: leuD (OAU46_06815). Then: (2R,3S)-3-Isopropylmalate <=> 2-Isopropylmaleate + H2O (R04001, EC 4.2.1.33). Catalysed by 3-isopropylmalate/(R)-2-methylmalate dehydratase large subunit: leuC; 3-isopropylmalate/(R)-2-methylmalate dehydratase small subunit: leuD.
Step 3: (2R,3S)-3-Isopropylmalate => 4-Methyl-2-oxopentanoate. (2R,3S)-3-Isopropylmalate + NAD+ <=> (2S)-2-Isopropyl-3-oxosuccinate + NADH + H+ (R04426, EC 1.1.1.85). Catalysed by 3-isopropylmalate dehydrogenase: OAU46_06700. Then: 4-Methyl-2-oxopentanoate + CO2 <=> (2S)-2-Isopropyl-3-oxosuccinate (R01652). Non-enzymatic.

dTDP-L-Rha biosynthesis, Glc-1P => dTDP-L-Rha (module M00793, complete in this genome):
Step 1: D-Glucose 1-phosphate <=> dTDP-glucose. dTTP + D-Glucose 1-phosphate <=> Diphosphate + dTDP-glucose (R02328, EC 2.7.7.24). Catalysed by glucose-1-phosphate thymidylyltransferase: rfbA (OAU46_11125).
Step 2: dTDP-glucose <=> dTDP-4-oxo-6-deoxy-D-glucose. dTDP-glucose <=> dTDP-4-oxo-6-deoxy-D-glucose + H2O (R06513, EC 4.2.1.46). Catalysed by dTDP-glucose 4,6-dehydratase: rfbB (OAU46_11130).
Step 3: dTDP-4-oxo-6-deoxy-D-glucose <=> dTDP-4-dehydro-beta-L-rhamnose (R06514, EC 5.1.3.13). Catalysed by dTDP-4-dehydrorhamnose 3,5-epimerase/reductase: rfbD (OAU46_11135).
Step 4: dTDP-4-dehydro-beta-L-rhamnose <=> dTDP-L-rhamnose. dTDP-L-rhamnose + NADP+ <=> dTDP-4-dehydro-beta-L-rhamnose + NADPH + H+ (R02777, EC 1.1.1.133). Catalysed by dTDP-4-dehydrorhamnose 3,5-epimerase/reductase: rfbD.

C10-C20 isoprenoid biosynthesis, bacteria (module M00364, complete in this genome):
Step 1: Dimethylallyl diphosphate + Isopentenyl diphosphate <=> Geranyl diphosphate. Dimethylallyl diphosphate + Isopentenyl diphosphate <=> Diphosphate + Geranyl diphosphate (R01658, EC 2.5.1.1). Catalysed by geranylgeranyl diphosphate synthase, type I: OAU46_09365.
Step 2: Geranyl diphosphate + Isopentenyl diphosphate <=> trans,trans-Farnesyl diphosphate. Geranyl diphosphate + Isopentenyl diphosphate <=> Diphosphate + trans,trans-Farnesyl diphosphate (R02003, EC 2.5.1.10). Catalysed by geranylgeranyl diphosphate synthase, type I: OAU46_09365.
Step 3: trans,trans-Farnesyl diphosphate + Isopentenyl diphosphate <=> Geranylgeranyl diphosphate. trans,trans-Farnesyl diphosphate + Isopentenyl diphosphate <=> Diphosphate + Geranylgeranyl diphosphate (R02061, EC 2.5.1.29). Catalysed by geranylgeranyl diphosphate synthase, type I: OAU46_09365.

Cysteine biosynthesis, serine => cysteine (module M00021, complete in this genome):
Step 1: L-Serine <=> O-Acetyl-L-serine. L-Serine + Acetyl-CoA <=> O-Acetyl-L-serine + CoA (R00586, EC 2.3.1.30). Catalysed by serine O-acetyltransferase: cysE (OAU46_10540).
Step 2: O-Acetyl-L-serine + Hydrogen sulfide <=> L-Cysteine. O-Acetyl-L-serine + Hydrogen sulfide <=> L-Cysteine + Acetate (R00897, EC 2.5.1.47). Catalysed by cysteine synthase: cysK (OAU46_10535).

Riboflavin biosynthesis, plants and bacteria, GTP => riboflavin/FMN/FAD (module M00125, partly present):
Step 1: GTP <=> 2,5-Diamino-6-(5-phospho-D-ribosylamino)pyrimidin-4(3H)-one. GTP + 4 H2O <=> Formate + 2,5-Diamino-6-(5-phospho-D-ribosylamino)pyrimidin-4(3H)-one + 2 Orthophosphate (R00425, EC 3.5.4.25). Catalysed by 3,4-dihydroxy 2-butanone 4-phosphate synthase / GTP cyclohydrolase II: ribA (OAU46_11440).
Step 2: 2,5-Diamino-6-(5-phospho-D-ribosylamino)pyrimidin-4(3H)-one <=> 5-Amino-6-(5'-phosphoribosylamino)uracil. 2,5-Diamino-6-(5-phospho-D-ribosylamino)pyrimidin-4(3H)-one + H2O <=> 5-Amino-6-(5'-phosphoribosylamino)uracil + Ammonia (R03459, EC 3.5.4.26). Catalysed by diaminohydroxyphosphoribosylaminopyrimidine deaminase / 5-amino-6-(5-phosphoribosylamino)uracil reductase: ribD (OAU46_11430).
Step 3: 5-Amino-6-(5'-phosphoribosylamino)uracil <=> 5-Amino-6-(5'-phospho-D-ribitylamino)uracil. 5-Amino-6-(5'-phospho-D-ribitylamino)uracil + NADP+ <=> 5-Amino-6-(5'-phosphoribosylamino)uracil + NADPH + H+ (R03458, EC 1.1.1.193). Catalysed by diaminohydroxyphosphoribosylaminopyrimidine deaminase / 5-amino-6-(5-phosphoribosylamino)uracil reductase: ribD.
Step 4: 5-Amino-6-(5'-phospho-D-ribitylamino)uracil <=> 5-Amino-6-(1-D-ribitylamino)uracil. Reaction R07280.
Step 5: New starting compound: D-Ribulose 5-phosphate <=> L-3,4-Dihydroxybutan-2-one 4-phosphate. D-Ribulose 5-phosphate <=> L-3,4-Dihydroxybutan-2-one 4-phosphate + Formate (R07281, EC 4.1.99.12). Catalysed by 3,4-dihydroxy 2-butanone 4-phosphate synthase / GTP cyclohydrolase II: ribA.
Step 6: 5-Amino-6-(1-D-ribitylamino)uracil + L-3,4-Dihydroxybutan-2-one 4-phosphate <=> 6,7-Dimethyl-8-(D-ribityl)lumazine. 5-Amino-6-(1-D-ribitylamino)uracil + L-3,4-Dihydroxybutan-2-one 4-phosphate <=> 6,7-Dimethyl-8-(D-ribityl)lumazine + 2 H2O + Orthophosphate (R04457, EC 2.5.1.78). Catalysed by 6,7-dimethyl-8-ribityllumazine synthase: ribH (OAU46_11445).
Step 7: 6,7-Dimethyl-8-(D-ribityl)lumazine <=> Riboflavin. 2 6,7-Dimethyl-8-(D-ribityl)lumazine <=> Riboflavin + 5-Amino-6-(1-D-ribitylamino)uracil (R00066, EC 2.5.1.9). Catalysed by riboflavin synthase: OAU46_11435.
Step 8: Riboflavin <=> FMN. ATP + Riboflavin <=> ADP + FMN (R00549, EC 2.7.1.26). Catalysed by riboflavin kinase / FMN adenylyltransferase: OAU46_10255.
Step 9: FMN <=> FAD. ATP + FMN <=> Diphosphate + FAD (R00161, EC 2.7.7.2). Catalysed by riboflavin kinase / FMN adenylyltransferase: OAU46_10255.

Lysine biosynthesis, DAP aminotransferase pathway, aspartate => lysine (module M00527, partly present):
Step 1: L-Aspartate <=> 4-Phospho-L-aspartate. Reaction R00480 (OAU46_04260), as in step 1 of module M00018.
Step 2: 4-Phospho-L-aspartate <=> L-Aspartate 4-semialdehyde. Reaction R02291 (OAU46_04265), as in step 2 of module M00018.
Step 3: L-Aspartate 4-semialdehyde <=> (2S,4S)-4-Hydroxy-2,3,4,5-tetrahydrodipicolinate. L-Aspartate 4-semialdehyde + Pyruvate <=> (2S,4S)-4-Hydroxy-2,3,4,5-tetrahydrodipicolinate + H2O (R10147, EC 4.3.3.7). Catalysed by 4-hydroxy-tetrahydrodipicolinate synthase: dapA (OAU46_10035).
Step 4: (2S,4S)-4-Hydroxy-2,3,4,5-tetrahydrodipicolinate <=> 2,3,4,5-Tetrahydrodipicolinate. 2,3,4,5-Tetrahydrodipicolinate + NAD+ + H2O <=> (2S,4S)-4-Hydroxy-2,3,4,5-tetrahydrodipicolinate + NADH + H+ (R04198, EC 1.17.1.8). Catalysed by 4-hydroxy-tetrahydrodipicolinate reductase: dapB (OAU46_10080). Alternatively: 2,3,4,5-Tetrahydrodipicolinate + NADP+ + H2O <=> (2S,4S)-4-Hydroxy-2,3,4,5-tetrahydrodipicolinate + NADPH + H+ (R04199, EC 1.17.1.8). Catalysed by 4-hydroxy-tetrahydrodipicolinate reductase: dapB.
Step 5: 2,3,4,5-Tetrahydrodipicolinate <=> LL-2,6-Diaminoheptanedioate. Reaction R07613.
Step 6: LL-2,6-Diaminoheptanedioate <=> meso-2,6-Diaminoheptanedioate (R02735, EC 5.1.1.7). Catalysed by diaminopimelate epimerase: dapF (OAU46_09970).
Step 7: meso-2,6-Diaminoheptanedioate <=> L-Lysine. meso-2,6-Diaminoheptanedioate <=> L-Lysine + CO2 (R00451, EC 4.1.1.20). Catalysed by diaminopimelate decarboxylase: lysA (OAU46_10575).

Heme biosynthesis, plants and bacteria, glutamate => heme (module M00121, partly present):
Step 1: L-Glutamate <=> L-Glutamyl-tRNA(Glu). tRNA(Glu) + L-Glutamate + ATP <=> L-Glutamyl-tRNA(Glu) + Diphosphate + AMP (R05578, EC 6.1.1.17). Catalysed by glutamyl-tRNA synthetase: gltX (OAU46_06735).
Step 2: L-Glutamyl-tRNA(Glu) <=> (S)-4-Amino-5-oxopentanoate. Reaction R04109.
Step 3: (S)-4-Amino-5-oxopentanoate <=> 5-Aminolevulinate. 5-Aminolevulinate <=> (S)-4-Amino-5-oxopentanoate (R02272, EC 5.4.3.8). Catalysed by glutamate-1-semialdehyde 2,1-aminomutase: OAU46_05485.
Step 4: 5-Aminolevulinate <=> Porphobilinogen. 2 5-Aminolevulinate <=> Porphobilinogen + 2 H2O (R00036, EC 4.2.1.24). Catalysed by porphobilinogen synthase: hemB (OAU46_05480).
Step 5: Porphobilinogen <=> Hydroxymethylbilane. 4 Porphobilinogen + H2O <=> Hydroxymethylbilane + 4 Ammonia (R00084, EC 2.5.1.61). Catalysed by hydroxymethylbilane synthase: hemC (OAU46_05475).
Step 6: Hydroxymethylbilane <=> Uroporphyrinogen III. Hydroxymethylbilane <=> Uroporphyrinogen III + H2O (R03165, EC 4.2.1.75). Catalysed by uroporphyrinogen-III synthase: OAU46_00535, OAU46_07025.
Step 7: Uroporphyrinogen III <=> Coproporphyrinogen III. Uroporphyrinogen III <=> Coproporphyrinogen III + 4 CO2 (R03197, EC 4.1.1.37). Catalysed by uroporphyrinogen decarboxylase: hemE (OAU46_05460).
Step 8: Coproporphyrinogen III <=> Protoporphyrinogen IX. Reaction R03220 or R06895.
Step 9: Protoporphyrinogen IX => Protoporphyrin. Reaction R03222 or R09489 or R12605.
Step 10: Protoporphyrin <=> Heme. Protoporphyrin + Fe2+ <=> Heme + 2 H+ (R00310, EC 4.98.1.1). Catalysed by protoporphyrin/coproporphyrin ferrochelatase: OAU46_05470.

Siroheme biosynthesis, glutamyl-tRNA => siroheme (module M00846, partly present):
Step 1: L-Glutamyl-tRNA(Glu) <=> (S)-4-Amino-5-oxopentanoate. Reaction R04109.
Step 2: (S)-4-Amino-5-oxopentanoate <=> 5-Aminolevulinate. Reaction R02272 (OAU46_05485), as in step 3 of module M00121.
Step 3: 5-Aminolevulinate <=> Porphobilinogen. Reaction R00036 (hemB), as in step 4 of module M00121.
Step 4: Porphobilinogen <=> Hydroxymethylbilane. Reaction R00084 (hemC), as in step 5 of module M00121.
Step 5: Hydroxymethylbilane <=> Uroporphyrinogen III. Reaction R03165 (OAU46_00535, OAU46_07025), as in step 6 of module M00121.
Step 6: Uroporphyrinogen III <=> Precorrin 2. 2 S-Adenosyl-L-methionine + Uroporphyrinogen III <=> 2 S-Adenosyl-L-homocysteine + Precorrin 2 (R03194, EC 2.1.1.107). Catalysed by uroporphyrin-III C-methyltransferase / precorrin-2 dehydrogenase / sirohydrochlorin ferrochelatase: cobA (OAU46_07030).
Step 7: Precorrin 2 <=> Sirohydrochlorin. Precorrin 2 + NAD+ <=> Sirohydrochlorin + NADH + H+ (R03947, EC 1.3.1.76). Catalysed by uroporphyrin-III C-methyltransferase / precorrin-2 dehydrogenase / sirohydrochlorin ferrochelatase: cobA.
Step 8: Sirohydrochlorin <=> Siroheme. Siroheme + 2 H+ <=> Fe2+ + Sirohydrochlorin (R02864, EC 4.99.1.4). Catalysed by uroporphyrin-III C-methyltransferase / precorrin-2 dehydrogenase / sirohydrochlorin ferrochelatase: cobA.

Shikimate pathway, phosphoenolpyruvate + erythrose-4P => chorismate (module M00022, partly present):
Step 1: Phosphoenolpyruvate + D-Erythrose 4-phosphate <=> 2-Dehydro-3-deoxy-D-arabino-heptonate 7-phosphate. Phosphoenolpyruvate + D-Erythrose 4-phosphate + H2O <=> 2-Dehydro-3-deoxy-D-arabino-heptonate 7-phosphate + Orthophosphate (R01826, EC 2.5.1.54). Catalysed by 3-deoxy-7-phosphoheptulonate synthase: OAU46_09385.
Step 2: 2-Dehydro-3-deoxy-D-arabino-heptonate 7-phosphate <=> 3-Dehydroquinate. 2-Dehydro-3-deoxy-D-arabino-heptonate 7-phosphate <=> 3-Dehydroquinate + Orthophosphate (R03083, EC 4.2.3.4). Catalysed by 3-dehydroquinate synthase: aroB (OAU46_08315).
Step 3: 3-Dehydroquinate <=> 3-Dehydroshikimate. 3-Dehydroquinate <=> 3-Dehydroshikimate + H2O (R03084, EC 4.2.1.10). Catalysed by 3-dehydroquinate dehydratase II: OAU46_08345.
Step 4: 3-Dehydroshikimate <=> Shikimate. Reaction R02413.
Step 5: Shikimate <=> Shikimate 3-phosphate. ATP + Shikimate <=> ADP + Shikimate 3-phosphate (R02412, EC 2.7.1.71). Catalysed by shikimate kinase: OAU46_08310.
Step 6: Shikimate 3-phosphate <=> 5-O-(1-Carboxyvinyl)-3-phosphoshikimate. Phosphoenolpyruvate + Shikimate 3-phosphate <=> Orthophosphate + 5-O-(1-Carboxyvinyl)-3-phosphoshikimate (R03460, EC 2.5.1.19). Catalysed by 3-phosphoshikimate 1-carboxyvinyltransferase: aroA (OAU46_10835).
Step 7: 5-O-(1-Carboxyvinyl)-3-phosphoshikimate <=> Chorismate. 5-O-(1-Carboxyvinyl)-3-phosphoshikimate <=> Chorismate + Orthophosphate (R01714, EC 4.2.3.5). Catalysed by chorismate synthase: aroC (OAU46_08305).

Menaquinone biosynthesis, chorismate (+ polyprenyl-PP) => menaquinol (module M00116, partly present):
Step 1: Chorismate <=> Isochorismate. Reaction R01717.
Step 2: Isochorismate <=> 2-Succinyl-5-enolpyruvyl-6-hydroxy-3-cyclohexene-1-carboxylate. Reaction R08165.
Step 3: 2-Succinyl-5-enolpyruvyl-6-hydroxy-3-cyclohexene-1-carboxylate <=> (1R,6R)-6-Hydroxy-2-succinylcyclohexa-2,4-diene-1-carboxylate. Reaction R08166.
Step 4: (1R,6R)-6-Hydroxy-2-succinylcyclohexa-2,4-diene-1-carboxylate <=> 2-Succinylbenzoate. 2-Succinylbenzoate + H2O <=> (1R,6R)-6-Hydroxy-2-succinylcyclohexa-2,4-diene-1-carboxylate (R04031, EC 4.2.1.113). Catalysed by o-succinylbenzoate synthase: menC (OAU46_00460), OAU46_02775.
Step 5: 2-Succinylbenzoate <=> 2-Succinylbenzoyl-CoA. ATP + 2-Succinylbenzoate + CoA <=> AMP + Diphosphate + 2-Succinylbenzoyl-CoA (R04030, EC 6.2.1.26). Catalysed by o-succinylbenzoate---CoA ligase: OAU46_02830.
Step 6: 2-Succinylbenzoyl-CoA <=> 1,4-Dihydroxy-2-naphthoyl-CoA. 2-Succinylbenzoyl-CoA <=> 1,4-Dihydroxy-2-naphthoyl-CoA + H2O (R07263, EC 4.1.3.36). Catalysed by naphthoate synthase: OAU46_02825.
Step 7: 1,4-Dihydroxy-2-naphthoyl-CoA <=> 1,4-Dihydroxy-2-naphthoate. Reaction R07262.
Step 8: 1,4-Dihydroxy-2-naphthoate + all-trans-Polyprenyl diphosphate <=> Demethylmenaquinol. all-trans-Polyprenyl diphosphate + 1,4-Dihydroxy-2-naphthoate <=> Demethylmenaquinol + Diphosphate + CO2 (R10757, EC 2.5.1.74). Catalysed by 1,4-dihydroxy-2-naphthoate polyprenyltransferase: OAU46_02840.
Step 9: Demethylmenaquinol <=> Menaquinol. Demethylmenaquinol + S-Adenosyl-L-methionine <=> Menaquinol + S-Adenosyl-L-homocysteine (R09736, EC 2.1.1.163). Catalysed by demethylmenaquinone methyltransferase / 2-methoxy-6-polyprenyl-1,4-benzoquinol methylase: OAU46_02900.

Trehalose biosynthesis, D-glucose-1P => trehalose (module M00565, partly present):
Step 1: D-Glucose 1-phosphate <=> ADP-glucose. ATP + D-Glucose 1-phosphate <=> Diphosphate + ADP-glucose (R00948, EC 2.7.7.27). Catalysed by glucose-1-phosphate adenylyltransferase: glgC (OAU46_08845).
Step 2: ADP-glucose <=> Amylose. Reaction R02421.
Step 3: Amylose <=> Starch (R02110, EC 2.4.1.18). Catalysed by 1,4-alpha-glucan branching enzyme: glgB (OAU46_07175).
Step 4: Starch <=> Maltodextrin. Starch + n H2O <=> (n+1) Maltodextrin (R11261, EC 3.2.1.68). Catalysed by isoamylase: glgX (OAU46_07045), glgX (OAU46_07185).
Step 5: Maltodextrin <=> 1-alpha-D-[(1->4)-alpha-D-Glucosyl](n-1)-alpha-D-glucopyranoside (R01824, EC 5.4.99.15). Catalysed by (1->4)-alpha-D-glucan 1-alpha-D-glucosylmutase: treY (OAU46_07050).
Step 6: 1-alpha-D-[(1->4)-alpha-D-Glucosyl](n-1)-alpha-D-glucopyranoside <=> alpha,alpha-Trehalose. 1-alpha-D-[(1->4)-alpha-D-Glucosyl](n-1)-alpha-D-glucopyranoside + H2O <=> alpha,alpha-Trehalose + Maltodextrin (R11256, EC 3.2.1.141). Catalysed by maltooligosyltrehalose trehalohydrolase: treZ (OAU46_07055).

Tryptophan biosynthesis, chorismate => tryptophan (module M00023, partly present):
Step 1: Chorismate <=> Anthranilate. Reaction R00985 or R00986.
Step 2: Anthranilate <=> N-(5-Phospho-D-ribosyl)anthranilate. N-(5-Phospho-D-ribosyl)anthranilate + Diphosphate <=> Anthranilate + 5-Phospho-alpha-D-ribose 1-diphosphate (R01073, EC 2.4.2.18). Catalysed by anthranilate phosphoribosyltransferase: trpD (OAU46_09155).
Step 3: N-(5-Phospho-D-ribosyl)anthranilate <=> 1-(2-Carboxyphenylamino)-1-deoxy-D-ribulose 5-phosphate (R03509, EC 5.3.1.24). Catalysed by phosphoribosyl isomerase A: priA.
Step 4: 1-(2-Carboxyphenylamino)-1-deoxy-D-ribulose 5-phosphate <=> Indoleglycerol phosphate. 1-(2-Carboxyphenylamino)-1-deoxy-D-ribulose 5-phosphate <=> Indoleglycerol phosphate + CO2 + H2O (R03508, EC 4.1.1.48). Catalysed by indole-3-glycerol phosphate synthase: trpC (OAU46_08495).
Step 5: Indoleglycerol phosphate <=> L-Tryptophan. L-Serine + Indoleglycerol phosphate <=> L-Tryptophan + D-Glyceraldehyde 3-phosphate + H2O (R02722, EC 4.2.1.20). Catalysed by tryptophan synthase alpha chain: trpA (OAU46_08505); tryptophan synthase beta chain: trpB (OAU46_08500).

Phenylalanine biosynthesis, chorismate => phenylpyruvate => phenylalanine (module M00024, partly present):
Step 1: Chorismate <=> Prephenate (R01715, EC 5.4.99.5). Catalysed by chorismate mutase: OAU46_14230.
Step 2: Prephenate <=> Phenylpyruvate. Prephenate <=> Phenylpyruvate + H2O + CO2 (R01373, EC 4.2.1.51). Catalysed by prephenate dehydratase: pheA (OAU46_01130).
Step 3: Phenylpyruvate <=> L-Phenylalanine. L-Phenylalanine + 2-Oxoglutarate <=> Phenylpyruvate + L-Glutamate (R00694, EC 2.6.1.1, 2.6.1.9). Catalysed by aspartate aminotransferase: OAU46_03510; histidinol-phosphate aminotransferase: OAU46_09925, hisC.

Further reactions:
* OPC8-CoA <=> trans-2-Enoyl-OPC8-CoA. OPC8-CoA + FAD <=> trans-2-Enoyl-OPC8-CoA + FADH2 (R07888, EC 1.3.3.6). Catalysed by acyl-CoA oxidase: OAU46_13810.
* 3-Oxo-OPC8-CoA <=> OPC6-CoA. OPC6-CoA + Acetyl-CoA <=> CoA + 3-Oxo-OPC8-CoA (R07891, EC 2.3.1.16). Catalysed by acetyl-CoA acyltransferase: OAU46_00755, OAU46_08070.
* OPC6-CoA <=> trans-2-Enoyl-OPC6-CoA. OPC6-CoA + FAD <=> trans-2-Enoyl-OPC6-CoA + FADH2 (R07892, EC 1.3.3.6). Catalysed by acyl-CoA oxidase: OAU46_13810.
* 3-Oxo-OPC6-CoA <=> OPC4-CoA. OPC4-CoA + Acetyl-CoA <=> CoA + 3-Oxo-OPC6-CoA (R07895, EC 2.3.1.16). Catalysed by acetyl-CoA acyltransferase: OAU46_00755, OAU46_08070.
* OPC4-CoA <=> trans-2-Enoyl-OPC4-CoA. OPC4-CoA + FAD <=> trans-2-Enoyl-OPC4-CoA + FADH2 (R07896, EC 1.3.3.6). Catalysed by acyl-CoA oxidase: OAU46_13810.
* 3-Oxo-OPC4-CoA <=> (+)-7-Isojasmonic acid CoA. (+)-7-Isojasmonic acid CoA + Acetyl-CoA <=> CoA + 3-Oxo-OPC4-CoA (R07899, EC 2.3.1.16). Catalysed by acetyl-CoA acyltransferase: OAU46_00755, OAU46_08070.
* Acetyl-CoA <=> Acetoacetyl-CoA. 2 Acetyl-CoA <=> CoA + Acetoacetyl-CoA (R00238, EC 2.3.1.16, 2.3.1.9). Catalysed by acetyl-CoA C-acetyltransferase: OAU46_06605, OAU46_11865; acetyl-CoA acyltransferase: OAU46_00755, OAU46_08070.
* Chorismate <=> 2-Amino-2-deoxyisochorismate. 2-Amino-2-deoxyisochorismate + L-Glutamate <=> Chorismate + L-Glutamine (R08956, EC 2.6.1.86). Catalysed by 2-amino-4-deoxychorismate synthase: OAU46_10360.
* 2-Phosphoglycolate <=> Glycolate. 2-Phosphoglycolate + H2O <=> Glycolate + Orthophosphate (R01334, EC 3.1.3.18). Catalysed by phosphoglycolate phosphatase: OAU46_14350.
* Glycolate + Oxygen <=> Glyoxylate + Hydrogen peroxide (R00475, EC 1.1.3.15). Catalysed by glycolate dehydrogenase FAD-linked subunit: OAU46_05380, OAU46_11590.
* Glycine <=> L-Serine. 5,10-Methylenetetrahydrofolate + Glycine + H2O <=> Tetrahydrofolate + L-Serine (R00945, EC 2.1.2.1). Catalysed by glycine hydroxymethyltransferase: OAU46_11565.
* Glycine <=> Ammonia. Glycine + Tetrahydrofolate + NAD+ <=> 5,10-Methylenetetrahydrofolate + Ammonia + CO2 + NADH + H+ (R01221, EC 1.4.1.27). Catalysed by glycine cleavage system P protein (glycine dehydrogenase): gcvP (OAU46_06065); dihydrolipoyl dehydrogenase: lpdA (OAU46_07950), lpdA (OAU46_09455); glycine cleavage system T protein (aminomethyltransferase): gcvT (OAU46_06055); glycine cleavage system H protein: gcvH (OAU46_06060).
* 2-Methoxy-6-all-trans-polyprenyl-1,4-benzoquinol <=> 5-Methoxy-2-methyl-3-(all-trans-polyprenyl)benzene-1,4-diol. S-Adenosyl-L-methionine + 2-Methoxy-6-all-trans-polyprenyl-1,4-benzoquinol <=> S-Adenosyl-L-homocysteine + 5-Methoxy-2-methyl-3-(all-trans-polyprenyl)benzene-1,4-diol (R09737, EC 2.1.1.201). Catalysed by demethylmenaquinone methyltransferase / 2-methoxy-6-polyprenyl-1,4-benzoquinol methylase: OAU46_02900.
* D-Fructose 6-phosphate <=> D-Mannose 6-phosphate. D-Mannose 6-phosphate <=> D-Fructose 6-phosphate (R00772, EC 5.3.1.8). Catalysed by mannose-6-phosphate isomerase: manA (OAU46_11025).
* D-Mannose 6-phosphate <=> D-Mannose 1-phosphate (R01818, EC 5.4.2.8). Catalysed by phosphomannomutase: OAU46_11255.
* D-Mannose 1-phosphate <=> GDP-mannose. GTP + D-Mannose 1-phosphate <=> Diphosphate + GDP-mannose (R00885, EC 2.7.7.13). Catalysed by mannose-1-phosphate guanylyltransferase: OAU46_11375.
* Indoleglycerol phosphate <=> Indole. Indoleglycerol phosphate <=> Indole + D-Glyceraldehyde 3-phosphate (R02340, EC 4.2.1.20). Catalysed by tryptophan synthase alpha chain: trpA; tryptophan synthase beta chain: trpB.
* L-Methionine <=> S-Adenosyl-L-methionine. Orthophosphate + Diphosphate + S-Adenosyl-L-methionine <=> ATP + L-Methionine + H2O (R00177, EC 2.5.1.6). Catalysed by S-adenosylmethionine synthetase: metK (OAU46_08430).
* (R)-Pantoate + beta-Alanine <=> Pantothenate. ATP + (R)-Pantoate + beta-Alanine <=> AMP + Diphosphate + Pantothenate (R02473, EC 6.3.2.1). Catalysed by pantoate--beta-alanine ligase: panC (OAU46_13525).
* L-Arogenate <=> L-Phenylalanine. L-Arogenate <=> L-Phenylalanine + H2O + CO2 (R00691, EC 4.2.1.51). Catalysed by prephenate dehydratase: pheA.
* 3-Dehydroshikimate <=> 3,4-Dihydroxybenzoate. 3-Dehydroshikimate <=> 3,4-Dihydroxybenzoate + H2O (R01627, EC 4.2.1.118). Catalysed by 3-dehydroshikimate dehydratase: OAU46_08340.
* trans,trans-Farnesyl diphosphate <=> di-trans,poly-cis-Undecaprenyl diphosphate. trans,trans-Farnesyl diphosphate + 8 Isopentenyl diphosphate <=> di-trans,poly-cis-Undecaprenyl diphosphate + 8 Diphosphate (R06447, EC 2.5.1.31). Catalysed by undecaprenyl diphosphate synthase: OAU46_07765.
* Acyl-carrier protein + Malonyl-CoA <=> Malonyl-[acyl-carrier protein]. Malonyl-CoA + Acyl-carrier protein <=> CoA + Malonyl-[acyl-carrier protein] (R01626, EC 2.3.1.39). Catalysed by [acyl-carrier-protein] S-malonyltransferase: OAU46_07850.
* Acetyl-CoA <=> Malonyl-CoA. ATP + Acetyl-CoA + HCO3- <=> ADP + Orthophosphate + Malonyl-CoA (R00742, EC 6.4.1.2). Catalysed by acetyl-CoA/propionyl-CoA/long-chain acyl-CoA carboxylase, biotin carboxylase, biotin carboxyl carrier protein: OAU46_11230.
* Acetaldehyde <=> Acetate. Acetaldehyde + NAD+ + H2O <=> Acetate + NADH + H+ (R00710, EC 1.2.1.3). Catalysed by aldehyde dehydrogenase (NAD+): OAU46_10245.
* Acetate <=> Acetyl-CoA. ATP + Acetate + CoA <=> AMP + Diphosphate + Acetyl-CoA (R00235, EC 6.2.1.1). Catalysed by acetyl-CoA synthetase: acs (OAU46_04340).
* Propanoyl-CoA + Acetyl-CoA <=> 2-Methylacetoacetyl-CoA. Propanoyl-CoA + Acetyl-CoA <=> CoA + 2-Methylacetoacetyl-CoA (R00927, EC 2.3.1.16). Catalysed by acetyl-CoA acyltransferase: OAU46_00755, OAU46_08070.
* cis-beta-D-Glucosyl-2-hydroxycinnamate <=> cis-2-Hydroxycinnamate. cis-beta-D-Glucosyl-2-hydroxycinnamate + H2O <=> cis-2-Hydroxycinnamate + D-Glucose (R04998, EC 3.2.1.21). Catalysed by beta-glucosidase: OAU46_01015, OAU46_04730, OAU46_13820, OAU46_15255; beta-glucosidase: OAU46_02115, OAU46_02570, OAU46_03540, OAU46_07640, OAU46_14070, OAU46_15270.
